Organism: Prevotella corporis DSM 18810 = JCM 8529
Category: Metabolite Pathway / Metabolic
Propagated by homology from SMP0002094

Description
Thioredoxins are a class of proteins that are used in redox reactions, and are found in all living organisms. In humans, they respond to reactive oxygen species, while in plants they are important for growth, photosynthesis, flowering and seed formation. In E. coli, thioredoxins catalyze a number of redox reactions, and are important in stress response, as well as other functions. In this pathway, oxidized thioredoxin is reduced by thioredoxin reductase, in order to form reduced thioredoxin. This reaction also uses NADPH as a cofactor. Reduced thioredoxin then, as part of a redox reaction, acts as the oxidizing agent and converts an oxidized electron acceptor into a reduced electron acceptor. This then produces oxidized thioredoxin, which can be further reduced and reused in other redox reactions.

Pathway: Thioredoxin Pathway (SMP0355974)